Cardiolipin Biosynthesis CL(22:6(4Z,7Z,10Z,13Z,16Z,19Z)/22:5(7Z,10Z,13Z,16Z,19Z)/14:0/20:4(5Z,8Z,11Z,14Z)) (SMP0255536)

Organism: Homo sapiens
Category: Metabolite Pathway / Metabolic

Summary:
Cardiolipin (CL) is an important component of the inner mitochondrial membrane where it constitutes about 20% of the total lipid composition. It is essential for the optimal function of numerous enzymes that are involved in mitochondrial energy metabolism (Wikipedia). Cardiolipin biosynthesis occurs mainly in the mitochondria, but there also exists an alternative synthesis route for CDP-diacylglycerol that takes place in the endoplasmic reticulum. This second route may supplement this pathway. All membrane-localized enzymes are coloured dark green in the image. First, dihydroxyacetone phosphate (or glycerone phosphate) from glycolysis is used by the cytosolic enzyme glycerol-3-phosphate dehydrogenase [NAD(+)] to synthesize sn-glycerol 3-phosphate. Second, the mitochondrial outer membrane enzyme glycerol-3-phosphate acyltransferase esterifies an acyl-group to the sn-1 position of sn-glycerol 3-phosphate to form 1-acyl-sn-glycerol 3-phosphate (lysophosphatidic acid or LPA). Third, the enzyme 1-acyl-sn-glycerol-3-phosphate acyltransferase converts LPA into phosphatidic acid (PA or 1,2-diacyl-sn-glycerol 3-phosphate) by esterifying an acyl-group to the sn-2 position of the glycerol backbone. PA is then transferred to the inner mitochondrial membrane to continue cardiolipin synthesis. Fourth, magnesium-dependent phosphatidate cytidylyltransferase catalyzes the conversion of PA into CDP-diacylglycerol. Fifth, CDP-diacylglycerol--glycerol-3-phosphate 3-phosphatidyltransferase synthesizes phosphatidylglycerophosphate (PGP). Sixth, phosphatidylglycerophosphatase and protein-tyrosine phosphatase dephosphorylates PGP to form phosphatidylglycerol (PG). Last, cardiolipin synthase catalyzes the synthesis of cardiolipin by transferring a phosphatidyl group from a second CDP-diacylglycerol to PG. It requires a divalent metal cation cofactor.

Proteins:
Glycerol-3-phosphate dehydrogenase [NAD(+)], cytoplasmic (GPD1, P21695); 1-Acyl-sn-glycerol-3-phosphate acyltransferase epsilon (AGPAT5, Q9NUQ2); Phosphatidate cytidylyltransferase 2 (CDS2, O95674); CDP-diacylglycerol--glycerol-3-phosphate 3-phosphatidyltransferase, mitochondrial (PGS1, Q32NB8); Phosphatidylglycerophosphatase and protein-tyrosine phosphatase 1 (PTPMT1, Q8WUK0); Cardiolipin synthase (CRLS1, Q9UJA2); Glycerol-3-phosphate acyltransferase

Genes in the diagram:
GPAM

Metabolites:
CDP-DG(14:0/20:4(5Z,8Z,11Z,14Z)); CDP-DG(22:6(4Z,7Z,10Z,13Z,16Z,19Z)/22:5(7Z,10Z,13Z,16Z,19Z)); Clupanodonoyl-CoA; Coenzyme A; Cytidine monophosphate; Cytidine triphosphate; Dihydroxyacetone phosphate; Docosahexaenoyl-CoA; Glycerol 3-phosphate; Hydrogen Ion; LysoPA(22:6(4Z,7Z,10Z,13Z,16Z,19Z)/0:0); NAD; NADH; PA(22:6(4Z,7Z,10Z,13Z,16Z,19Z)/22:5(7Z,10Z,13Z,16Z,19Z)); PG(16:0/16:0); PGP(22:6(4Z,7Z,10Z,13Z,16Z,19Z)/22:5(7Z,10Z,13Z,16Z,19Z)); Phosphate; Pyrophosphate; Water

Reactions among these elements:
1. Dihydroxyacetone phosphate + NADH => Glycerol 3-phosphate + NAD; enzyme: Glycerol-3-phosphate dehydrogenase [NAD(+)], cytoplasmic (GPD1)
2. Docosahexaenoyl-CoA + Glycerol 3-phosphate => Coenzyme A + LysoPA(22:6(4Z,7Z,10Z,13Z,16Z,19Z)/0:0); enzyme: Glycerol-3-phosphate acyltransferase (GPAM)
3. LysoPA(22:6(4Z,7Z,10Z,13Z,16Z,19Z)/0:0) + Clupanodonoyl-CoA => PA(22:6(4Z,7Z,10Z,13Z,16Z,19Z)/22:5(7Z,10Z,13Z,16Z,19Z)) + Coenzyme A; enzyme: 1-Acyl-sn-glycerol-3-phosphate acyltransferase epsilon (AGPAT5)
4. Cytidine triphosphate + PA(22:6(4Z,7Z,10Z,13Z,16Z,19Z)/22:5(7Z,10Z,13Z,16Z,19Z)) => Pyrophosphate + CDP-DG(22:6(4Z,7Z,10Z,13Z,16Z,19Z)/22:5(7Z,10Z,13Z,16Z,19Z)); enzyme: Phosphatidate cytidylyltransferase 2 (CDS2)
5. CDP-DG(22:6(4Z,7Z,10Z,13Z,16Z,19Z)/22:5(7Z,10Z,13Z,16Z,19Z)) + Glycerol 3-phosphate => PGP(22:6(4Z,7Z,10Z,13Z,16Z,19Z)/22:5(7Z,10Z,13Z,16Z,19Z)) + Cytidine monophosphate; enzyme: CDP-diacylglycerol--glycerol-3-phosphate 3-phosphatidyltransferase, mitochondrial (PGS1)

References:
PMID 24549054, PMID 7772607, PMID 14702039, PMID 17974005, PMID 15164054